blankName (saracardoso/Metabolic_Models): Miscellaneous
Organism: Homo sapiens
53 reactions and 68 genes.

1. MAR05407, EC 4.2.1.1
   CO2 + H2O -> carbonate  (extracellular)
   Genes: CA12 or CA2 or CA9 or CA14 or CA6 or CA1 or NAE1 or CA3 or CA4 or CA7 or CA5B or CA5A or CA8 or CA13
   Evidence: PMID 10938543, 11493685, 12713833, 12747791, 14640555, 17259996, 17504134, 17826101, 7011879, 7672338
   KEGG R00132; MetaNetX MNXR100482 Closed in the default model.

2. MAR05409
   carbonate -> H+ + HCO3-  (extracellular) Closed in the default model.

3. MAR03955, EC 4.2.1.1
   CO2 + H2O -> H+ + HCO3-  (cytosol)
   Genes: CA12 or CA2 or CA9 or CA14 or CA6 or CA1 or NAE1 or CA3 or CA4 or CA7 or CA5B or CA5A or CA8 or CA13
   Rhea 10750, 10748; KEGG R10092; MetaNetX MNXR100482 Closed in the default model.

4. MAR08749
   H+ + HCO3- -> carbonate  (cytosol)
   MetaNetX MNXR100483 Closed in the default model.

5. MAR03984, EC 1.11.1.6
   2 H2O2 -> 2 H2O + O2  (peroxisome)
   Genes: CAT or ABTB2
   Evidence: PMID 12054464, 1657986
   Rhea 20310, 20309; KEGG R00009; MetaNetX MNXR96455

6. MAR04201, EC 1.11.1.6, 1.11.1.7
   H2O2 + methanol -> formaldehyde + 2 H2O  (cytosol)
   Genes: PRDX6 or EPX or CAT or PXDN or PXDNL or LPO
   Evidence: PMID 12054464
   Rhea 30692, 30691; KEGG R00602; MetaNetX MNXR103159 Closed in the default model.

7. MAR04202, EC 1.1.1.244
   methanol + NAD+ -> formaldehyde + H+ + NADH  (cytosol)
   Genes: ADHFE1 or ADH6 or PTGR3 or ADH1A or ADH7 or ADH1B or ADH5 or ADH4 or ADH1C
   Rhea 19402, 19401; KEGG R00605; MetaNetX MNXR95708 Closed in the default model.

8. MAR05127
   NH4+ -> H+ + NH3  (cytosol) Closed in the default model.

9. MAR05128
   NH4+ -> H+ + NH3  (extracellular)
   MetaNetX MNXR98786 Closed in the default model.

10. MAR05363, EC 3.6.1.25
   H2O + triphosphate -> H+ + Pi + PPi  (cytosol)
   Evidence: PMID 11278456
   KEGG R00138; MetaNetX MNXR103069

11. MAR05406, EC 4.2.1.1
   CO2 + H2O -> carbonate  (cytosol)
   Genes: CA12 or CA2 or CA9 or CA14 or CA6 or CA1 or NAE1 or CA3 or CA4 or CA7 or CA5B or CA5A or CA8 or CA13
   Evidence: PMID 10938543, 11493685, 12713833, 12747791, 14640555, 17259996, 17504134, 17826101, 7011879, 7672338
   KEGG R00132; MetaNetX MNXR100482 Closed in the default model.

12. MAR07794
   H2O + PPi -> H+ + 2 Pi  (nucleus)
   Genes: LHPP or PPA2 or PRUNE1 or PPA1
   Rhea 24577, 24576; KEGG R00004; MetaNetX MNXR100808 Closed in the default model.

13. MAR08617
   H2O + triphosphate -> H+ + Pi + PPi  (mitochondria)
   KEGG R00138; MetaNetX MNXR103069

14. MAR08750
   H+ + HCO3- -> carbonate  (mitochondria)
   MetaNetX MNXR100483 Closed in the default model.

15. MAR08751, EC 4.2.1.1
   CO2 + H2O -> carbonate  (mitochondria)
   Genes: CA5B or CA5A
   KEGG R00132; MetaNetX MNXR100482 Closed in the default model.

16. MAR08752, EC 1.11.1.7, 1.11.1.8, 1.11.2.2
   H2O2 + methanol -> formaldehyde + 2 H2O  (lysosome)
   Genes: MPO or TPO or PRDX6 or EPX or LPO
   Rhea 30692, 30691; MetaNetX MNXR103159 Closed in the default model.

17. Thioredoxin (Ubiquinone 10) Reductase (NADPH), EC 1.8.1.9
   H+ + NADPH + ubiquinone -> NADP+ + ubiquinol  (cytosol)
   Genes: TXNRD1
   Evidence: PMID 12435734, 8577704, 8999974
   MetaNetX MNXR104922

18. Thioredoxin (Ubiquinone 10) Reductase (NADH), EC 1.8.1.9
   H+ + NADH + ubiquinone -> NAD+ + ubiquinol  (cytosol)
   Genes: TXNRD1
   Evidence: PMID 12435734, 8577704, 8999974
   MetaNetX MNXR104923

19. Steroyl Coenzyme A, Hydrogen-Donor:Oxygen Oxidoreductase Polyunsaturated Fatty Acid Biosynthesis, EC 1.14.19.1
   2 ferrocytochrome B5 + 2 H+ + O2 + palmitoyl-CoA -> 2 ferricytochrome B5 + 2 H2O + palmitoleoyl-CoA  (cytosol)
   Genes: SCD or SCD5
   Evidence: PMID 15907797, 17530838, 18286258 Closed in the default model.

20. Steroyl Coenzyme A, Hydrogen-Donor:Oxygen Oxidoreductase Polyunsaturated Fatty Acid Biosynthesis, EC 1.14.19.1
   2 ferrocytochrome B5 + 2 H+ + O2 + stearoyl-CoA -> 2 ferricytochrome B5 + 2 H2O + oleoyl-CoA  (cytosol)
   Genes: SCD or SCD5
   Evidence: PMID 15907797, 17530838, 18286258 Closed in the default model.

21. 2-Amino-4-Hydroxy-6- (Erythro-1, 2, 3-Trihydroxypropyl) Dihydropteridine Triphosphate Phosphohydrolase (Alkaline Optimum), EC 3.1.3.1
   3 H2O + 6-[(1S,2R)-1,2-dihydroxy-3-triphosphooxypropyl]-7,8-dihydropterin -> dihydroneopterin + 2 H+ + 3 Pi  (extracellular)
   Genes: ALPL
   Evidence: PMID 1730777
   MetaNetX MNXR95665 Closed in the default model.

22. 3, 4-Dihydroxymandelaldehyde:NAD+ Oxidoreductase Tyrosine Metabolism, EC 1.2.1.5
   H2O + NAD+ + 3,4-dihydroxymandelaldehyde -> 2 H+ + NADH + 3,4-dihydroxymandelate  (mitochondria)
   Genes: ALDH3B1 or ALDH3A1 or ALDH3B2 or ALDH1A3
   Evidence: PMID 10424772, 11958479, 3466164
   MetaNetX MNXR94840 Closed in the default model.

23. 3, 4-Dihydroxymandelaldehyde:NADP+ Oxidoreductase Tyrosine Metabolism, EC 1.2.1.5
   H2O + NADP+ + 3,4-dihydroxymandelaldehyde -> 2 H+ + NADPH + 3,4-dihydroxymandelate  (mitochondria)
   Genes: ALDH3B1 or ALDH3A1 or ALDH3B2 or ALDH1A3
   Evidence: PMID 11790142, 12604221
   MetaNetX MNXR94841 Closed in the default model.

24. 3-Methoxy-4-Hydroxyphenylacetaldehyde:NAD+ Oxidoreductase Tyrosine Metabolism, EC 1.2.1.5
   H2O + NAD+ + 3-methoxy-4-hydroxyphenylacetaldehyde -> 2 H+ + NADH + homovanillate  (mitochondria)
   Genes: ALDH3B1 or ALDH3A1 or ALDH3B2 or ALDH1A3
   Evidence: PMID 17379813, 18621017
   MetaNetX MNXR94912 Closed in the default model.

25. 3-Methoxy-4-Hydroxyphenylacetaldehyde:NADP+ Oxidoreductase Tyrosine Metabolism, EC 1.2.1.5
   H2O + NADP+ + 3-methoxy-4-hydroxyphenylacetaldehyde -> 2 H+ + NADPH + homovanillate  (mitochondria)
   Genes: ALDH3B1 or ALDH3A1 or ALDH3B2 or ALDH1A3
   Evidence: PMID 1898068
   MetaNetX MNXR105380 Closed in the default model.

26. 3-Methoxy-4-Hydroxyphenylglycolaldehyde:NAD+ Oxidoreductase Tyrosine Metabolism, EC 1.2.1.5
   H2O + NAD+ + 3-methoxy-4-hydroxyphenylglycolaldehyde -> 2 H+ + NADH + vanillylmandelate  (mitochondria)
   Genes: ALDH3B1 or ALDH3A1 or ALDH3B2 or ALDH1A3
   Evidence: PMID 17379813, 18621017
   MetaNetX MNXR94928 Closed in the default model.

27. 3-Methoxy-4-Hydroxyphenylglycolaldehyde:NADP+ Oxidoreductase Tyrosine Metabolism, EC 1.2.1.5
   H2O + NADP+ + 3-methoxy-4-hydroxyphenylglycolaldehyde -> 2 H+ + NADPH + vanillylmandelate  (mitochondria)
   Genes: ALDH3B1 or ALDH3A1 or ALDH3B2 or ALDH1A3
   Evidence: PMID 17379813, 18621017
   MetaNetX MNXR94929 Closed in the default model.

28. Uroporphyrinogen I Carboxy-Lyase, EC 4.1.1.37
   4 H+ + uroporphyrinogen I <-> 4 CO2 + coproporphyrinogen I  (extracellular)
   Genes: UROD
   Evidence: PMID 17360334
   Rhea 31242, 31239; MetaNetX MNXR105381

29. Sterol O-Acyltransferase, EC 2.3.1.26
   cholesterol + (2E)-hexadecenoyl-CoA -> cholesterol-ester-palmn + CoA  (endoplasmic reticulum)
   Genes: SOAT1 or SOAT2
   Evidence: PMID 2760547, 7822296, 9242919
   MetaNetX MNXR105439 Closed in the default model.

30. Glycerol-3-Phosphate 1-O-Acyltransferase, EC 2.3.1.15
   sn-glycerol-3-phosphate + (2E)-hexadecenoyl-CoA -> 1-acylglycerol-3P-palmn + CoA  (cytosol)
   Genes: GPAT3 or GPAT4
   Evidence: PMID 12573444, 17170135, 17389595 Closed in the default model.

31. D-Galactosyl-N-Acetyl-D-Galactosaminyl- (N-Acetylneuraminyl)-D- Galactosyl-D-Glucosylceramide Galactohydrolase, EC 3.2.1.23
   H2O + GM1 -> galactose + GM2  (extracellular)
   Genes: GLB1
   Evidence: PMID 12133002, 4475632, 5810070
   MetaNetX MNXR105471

32. Acyl-CoA Oxidase, EC 1.3.3.6
   butyryl-CoA + ubiquinone -> crotonyl-CoA + ubiquinol  (mitochondria)
   Genes: ACOX3 or ACOX1
   Evidence: PMID 17603022, 1774065, 3597357, 6240978, 7876265 Closed in the default model.

33. Long-Chain-Acyl Coenzyme A Dehydrogenase, EC 2.3.1.86
   gamma-linolenoyl-CoA + 4 H+ + 2 malonyl-CoA + 2 NADPH + 2 O2 -> 4 CO2 + 2 CoA + dihomo-gamma-linolenoyl-CoA + 2 H2O + 2 NADP+  (endoplasmic reticulum)
   MetaNetX MNXR105476 Closed in the default model.

34. Dihydrolipoyl Dehydrogenase, EC 1.8.1.4
   H+ + H2O2 + thiocyanate <-> H2O + hypothiocyanite  (extracellular)
   Genes: LPO
   Evidence: PMID 11013238, 9665099
   MetaNetX MNXR103471

35. RE0936E
   H2O + beta-casomorphin -> isoleucine + beta-casomorphin (1-6)  (extracellular)
   Genes: ACE2
   Evidence: PMID 10969042, 11815627
   MetaNetX MNXR103492 Closed in the default model.

36. RE0937E, EC 3.1.6.2
   H2O + neocasomorphin -> isoleucine + neocasomorphin (1-5)  (extracellular)
   Genes: ACE2
   Evidence: PMID 10969042, 11815627
   MetaNetX MNXR103493 Closed in the default model.

37. RE0938E
   H2O + apelin-13 -> phenylalanine + apelin-(1-12)  (extracellular)
   Genes: ACE2
   Evidence: PMID 10969042, 11384769, 11815627
   MetaNetX MNXR103494 Closed in the default model.

38. Peroxidase, EC 1.11.1.7
   3 H2O2 + 2 Cyanosulfurous Acid Anion -> 6 H+ + 2 H2O + 2 sulfite + 2 Cyanate  (extracellular)
   Genes: LPO
   Evidence: PMID 11013238

39. 2',3'-Cyclic-Nucleotide 3'-Phosphodiesterase, EC 3.1.4.37
   H2O + 2,3-cyclic-UMP -> H+ + 3-UMP  (extracellular)
   Genes: CNP
   Evidence: PMID 12225906
   MetaNetX MNXR94723 Closed in the default model.

40. Chymase, EC 3.4.21.39
   2 H2O + kinetensin -> leucine + phenylalanine + kinetensin 1-7  (extracellular)
   Genes: CMA1
   Evidence: PMID 1800960
   MetaNetX MNXR103643 Closed in the default model.

41. Carboxypeptidase A, EC 3.4.17.1
   H2O + kinetensin -> leucine + kinetensin 1-8  (extracellular)
   Genes: CPA1 or CPA2 or CPA5 or CPA6
   Evidence: PMID 1800960
   MetaNetX MNXR103644 Closed in the default model.

42. Carboxypeptidase A, EC 3.4.17.1
   H2O + neuromedin N -> leucine + neuromedin N(1-4)  (extracellular)
   Genes: CPA1 or CPA2 or CPA5 or CPA6
   Evidence: PMID 1309362
   MetaNetX MNXR103646 Closed in the default model.

43. Peptidyl-Dipeptidase A, EC 3.4.15.1
   H2O + N-acetyl-seryl-aspartyl-lysyl-proline -> N-acetyl-seryl-aspartate + lysyl-proline  (extracellular)
   Genes: ACE2 or ACE
   Evidence: PMID 11244003
   MetaNetX MNXR103678 Closed in the default model.

44. Peroxidase, EC 1.11.1.7
   chloride + H+ + H2O2 <-> H2O + hypochlorite  (extracellular)
   Genes: LPO
   Evidence: PMID 10753880
   MetaNetX MNXR103687

45. Peroxidase, EC 1.11.1.7
   H+ + nitrite + hypochlorite <-> H2O + nitryl-chloride  (extracellular)
   Genes: LPO
   Evidence: PMID 9450756
   MetaNetX MNXR103688

46. Beta-Glucuronidase, EC 3.2.1.31
   H2O + gamma-CEHC-glucuronide <-> H+ + glucuronate + gamma-carboxyethyl-hydroxychroman  (extracellular)
   Genes: KL
   Evidence: PMID 10191290
   MetaNetX MNXR103697

47. Beta-Glucuronidase, EC 3.2.1.31
   H2O + alpha-CEHC-glucuronide -> H+ + glucuronate + 3-carboxy-alpha-chromanol  (extracellular)
   Genes: KL
   Evidence: PMID 10191290, 10690708, 11087858, 11818531
   MetaNetX MNXR103888 Closed in the default model.

48. P-Cresol Sulfate Formation from P-Cresol
   PAPS + P-Cresol -> PAP + P-Cresol Sulfate  (cytosol)
   Genes: SULT1A1
   Evidence: PMID 19667173, 22306194

49. Oxaloacetate Decarboxylase
   H+ + OAA -> CO2 + pyruvate  (cytosol)
   Rhea 15642, 15641; MetaNetX MNXR102097 Closed in the default model.

50. Transport of De-Fuc Form of Pa6, Lysosomal
   de-Fuc form of PA6 (wo peptide linkage) [cytosol] <-> de-Fuc form of PA6 (wo peptide linkage) [lysosome]

51. 2-Deoxyuridine 5-Diphosphate:Oxidized-Thioredoxin 2-Oxidoreductase, EC 1.17.4.1
   dADP + H2O + oxidized thioredoxin -> ADP + thioredoxin  (mitochondria)
   Genes: (RRM2B and TXN2 and RRM1 and RRM2) or (RRM2B and TXN and RRM1 and RRM2)
   Evidence: PMID 5553404, 5671058

52. NADPH:Oxidized-Thioredoxin Oxidoreductase, EC 1.8.1.9
   NADP+ + thioredoxin -> H+ + NADPH + oxidized thioredoxin  (mitochondria)
   Genes: TXNRD2 or TXNRD1
   Evidence: PMID 5553404, 5671058

53. 2-Deoxyuridine 5-Diphosphate:Oxidized-Thioredoxin 2-Oxidoreductase, EC 1.17.4.1
   dGDP + H2O + oxidized thioredoxin -> GDP + thioredoxin  (mitochondria)
   Genes: (RRM2B and TXN2 and RRM1 and RRM2) or (RRM2B and TXN and RRM1 and RRM2)
   Evidence: PMID 5553404, 5671058